A KEGG organism pathway
Organism: Acinetobacter baumannii SDF (Prokaryotes > Bacteria > other Gammaproteobacteria > Acinetobacter)
The steps and any description are KEGG's general ones. This genome's genes are matched to them by orthology.

[Reaction sequence 1]
1) Phosphoenolpyruvate + CO2 => Oxaloacetate. Orthophosphate + Oxaloacetate <=> H2O + Phosphoenolpyruvate + CO2 (R00345, EC 4.1.1.31). Catalysed by phosphoenolpyruvate carboxylase: ppc (ABSDF3641).
2) Oxaloacetate => (S)-Malate. (S)-Malate + NAD+ <=> Oxaloacetate + NADH + H+ (R00342, EC 1.1.1.37). Catalysed by malate dehydrogenase: mdh (ABSDF0482).

[Reaction sequence 2 (genes listed for only part of it)]
1) CO2 + D-Ribulose 1,5-bisphosphate => 3-Phospho-D-glycerate. Reaction R00024. No gene is listed for this step.
2) 3-Phospho-D-glycerate => 3-Phospho-D-glyceroyl phosphate. ATP + 3-Phospho-D-glycerate <=> ADP + 3-Phospho-D-glyceroyl phosphate (R01512, EC 2.7.2.3). Catalysed by phosphoglycerate kinase: pgk (ABSDF1710).
3) 3-Phospho-D-glyceroyl phosphate => D-Glyceraldehyde 3-phosphate. D-Glyceraldehyde 3-phosphate + Orthophosphate + NAD+ <=> 3-Phospho-D-glyceroyl phosphate + NADH + H+ (R01061, EC 1.2.1.12). Catalysed by glyceraldehyde 3-phosphate dehydrogenase (phosphorylating): gap (ABSDF0974), epd (ABSDF1434).
4) D-Glyceraldehyde 3-phosphate <=> Glycerone phosphate (R01015, EC 5.3.1.1). Catalysed by triosephosphate isomerase (TIM): tpiA (ABSDF3187).
5) D-Glyceraldehyde 3-phosphate + Glycerone phosphate => D-Fructose 1,6-bisphosphate. D-Fructose 1,6-bisphosphate <=> Glycerone phosphate + D-Glyceraldehyde 3-phosphate (R01068, EC 4.1.2.13). Catalysed by fructose-bisphosphate aldolase, class II: fda (ABSDF1712).
6) D-Fructose 1,6-bisphosphate => D-Fructose 6-phosphate. D-Fructose 1,6-bisphosphate + H2O <=> D-Fructose 6-phosphate + Orthophosphate (R00762, EC 3.1.3.11). Catalysed by fructose-1,6-bisphosphatase I: fbp (ABSDF0905).
7) D-Fructose 6-phosphate + D-Glyceraldehyde 3-phosphate <=> D-Erythrose 4-phosphate + D-Xylulose 5-phosphate (R01067, EC 2.2.1.1). Catalysed by transketolase: tkt (ABSDF2119).
8) D-Erythrose 4-phosphate + Glycerone phosphate => Sedoheptulose 1,7-bisphosphate. Sedoheptulose 1,7-bisphosphate <=> Glycerone phosphate + D-Erythrose 4-phosphate (R01829, EC 4.1.2.13). Catalysed by fructose-bisphosphate aldolase, class II: fda.
9) From the product of step 7: D-Erythrose 4-phosphate + D-Fructose 6-phosphate => Sedoheptulose 7-phosphate + D-Glyceraldehyde 3-phosphate. Sedoheptulose 7-phosphate + D-Glyceraldehyde 3-phosphate <=> D-Erythrose 4-phosphate + D-Fructose 6-phosphate (R08575, EC 2.2.1.2). Catalysed by transaldolase: tal (ABSDF2217).
10) From the product of step 8: Sedoheptulose 1,7-bisphosphate => Sedoheptulose 7-phosphate. Reaction R01845. No gene is listed for this step.
11) Sedoheptulose 7-phosphate + D-Glyceraldehyde 3-phosphate <=> D-Ribose 5-phosphate + D-Xylulose 5-phosphate (R01641, EC 2.2.1.1). Catalysed by transketolase: tkt.
12) D-Ribose 5-phosphate <=> D-Ribulose 5-phosphate (R01056, EC 5.3.1.6). Catalysed by ribose 5-phosphate isomerase A: rpiA (ABSDF2055).
13) From the product of step 11: D-Xylulose 5-phosphate => D-Ribulose 5-phosphate. D-Ribulose 5-phosphate <=> D-Xylulose 5-phosphate (R01529, EC 5.1.3.1). Catalysed by ribulose-phosphate 3-epimerase: rpe (ABSDF2817).
14) D-Ribulose 5-phosphate => D-Ribulose 1,5-bisphosphate. Reaction R01523. No gene is listed for this step.

[Further reactions]
- (S)-Malate <=> Pyruvate + CO2. (S)-Malate + NADP+ <=> Pyruvate + CO2 + NADPH + H+ (R00216, EC 1.1.1.40). Catalysed by malate dehydrogenase (oxaloacetate-decarboxylating)(NADP+): ABSDF1183.

Name of this pathway: Carbon fixation in photosynthetic organisms - Acinetobacter baumannii SDF
KEGG pathway abm00710
Class: Metabolism > Energy metabolism

[Modules complete in this genome]
- CAM (Crassulacean acid metabolism), dark (M00168)
